A KEGG organism pathway
Organism: Ephemeroptericola cinctiostellae (Prokaryotes > Bacteria > Betaproteobacteria > Ephemeroptericola)
Genes are placed on KEGG's reference pathway by orthology. The organism may not use every step.

Reaction sequence 1
Step 1: Acetyl-[acyl-carrier protein] + Malonyl-[acyl-carrier protein] => Acetoacetyl-[acp]. Acetyl-[acyl-carrier protein] + Malonyl-[acyl-carrier protein] <=> Acetoacetyl-[acp] + CO2 + Acyl-carrier protein (R04355, EC 2.3.1.179). Catalysed by 3-oxoacyl-[acyl-carrier-protein] synthase II: fabF (DTO96_101469).
Step 2: Acetoacetyl-[acp] => (3R)-3-Hydroxybutanoyl-[acyl-carrier protein]. (3R)-3-Hydroxybutanoyl-[acyl-carrier protein] + NADP+ <=> Acetoacetyl-[acp] + NADPH + H+ (R04533, EC 1.1.1.100). Catalysed by 3-oxoacyl-[acyl-carrier protein] reductase: fabG2 (DTO96_100196), fabG_2 (DTO96_101523), fabG_4 (DTO96_101735).
Step 3: (3R)-3-Hydroxybutanoyl-[acyl-carrier protein] => But-2-enoyl-[acyl-carrier protein]. (3R)-3-Hydroxybutanoyl-[acyl-carrier protein] <=> But-2-enoyl-[acyl-carrier protein] + H2O (R04428, EC 4.2.1.59). Catalysed by 3-hydroxyacyl-[acyl-carrier-protein] dehydratase: fabZ (DTO96_102014).
Step 4: But-2-enoyl-[acyl-carrier protein] => Butyryl-[acp]. Butyryl-[acp] + NAD+ <=> But-2-enoyl-[acyl-carrier protein] + NADH + H+ (R04429, EC 1.3.1.9). Catalysed by enoyl-[acyl-carrier protein] reductase I: fabI (DTO96_100212). Alternatively: Butyryl-[acp] + NADP+ <=> But-2-enoyl-[acyl-carrier protein] + NADPH + H+ (R04430, EC 1.3.1.10). Catalysed by enoyl-[acyl-carrier protein] reductase I: fabI.
Step 5: Butyryl-[acp] + Malonyl-[acyl-carrier protein] => 3-Oxohexanoyl-[acp]. Butyryl-[acp] + Malonyl-[acyl-carrier protein] <=> 3-Oxohexanoyl-[acp] + CO2 + Acyl-carrier protein (R04952, EC 2.3.1.179). Catalysed by 3-oxoacyl-[acyl-carrier-protein] synthase II: fabF.
Step 6: 3-Oxohexanoyl-[acp] => (3R)-3-Hydroxyhexanoyl-[acyl-carrier protein]. (3R)-3-Hydroxyhexanoyl-[acyl-carrier protein] + NADP+ <=> 3-Oxohexanoyl-[acp] + NADPH + H+ (R04953, EC 1.1.1.100). Catalysed by 3-oxoacyl-[acyl-carrier protein] reductase: fabG2, fabG_2, fabG_4.
Step 7: (3R)-3-Hydroxyhexanoyl-[acyl-carrier protein] => trans-Hex-2-enoyl-[acp]. (3R)-3-Hydroxyhexanoyl-[acyl-carrier protein] <=> trans-Hex-2-enoyl-[acp] + H2O (R04954, EC 4.2.1.59). Catalysed by 3-hydroxyacyl-[acyl-carrier-protein] dehydratase: fabZ.
Step 8: trans-Hex-2-enoyl-[acp] => Hexanoyl-[acp]. Hexanoyl-[acp] + NAD+ <=> trans-Hex-2-enoyl-[acp] + NADH + H+ (R04955, EC 1.3.1.9). Catalysed by enoyl-[acyl-carrier protein] reductase I: fabI. Alternatively: Hexanoyl-[acp] + NADP+ <=> trans-Hex-2-enoyl-[acp] + NADPH + H+ (R04956, EC 1.3.1.10). Catalysed by enoyl-[acyl-carrier protein] reductase I: fabI.
Step 9: Hexanoyl-[acp] + Malonyl-[acyl-carrier protein] => 3-Oxooctanoyl-[acp]. Hexanoyl-[acp] + Malonyl-[acyl-carrier protein] <=> 3-Oxooctanoyl-[acp] + CO2 + Acyl-carrier protein (R04957, EC 2.3.1.179). Catalysed by 3-oxoacyl-[acyl-carrier-protein] synthase II: fabF.
Step 10: 3-Oxooctanoyl-[acp] => (3R)-3-Hydroxyoctanoyl-[acyl-carrier protein]. (3R)-3-Hydroxyoctanoyl-[acyl-carrier protein] + NADP+ <=> 3-Oxooctanoyl-[acp] + NADPH + H+ (R04536, EC 1.1.1.100). Catalysed by 3-oxoacyl-[acyl-carrier protein] reductase: fabG2, fabG_2, fabG_4.
Step 11: (3R)-3-Hydroxyoctanoyl-[acyl-carrier protein] => trans-Oct-2-enoyl-[acp]. (3R)-3-Hydroxyoctanoyl-[acyl-carrier protein] <=> trans-Oct-2-enoyl-[acp] + H2O (R04537, EC 4.2.1.59). Catalysed by 3-hydroxyacyl-[acyl-carrier-protein] dehydratase: fabZ.
Step 12: trans-Oct-2-enoyl-[acp] => Octanoyl-[acp]. Octanoyl-[acp] + NAD+ <=> trans-Oct-2-enoyl-[acp] + NADH + H+ (R04958, EC 1.3.1.9). Catalysed by enoyl-[acyl-carrier protein] reductase I: fabI. Alternatively: Octanoyl-[acp] + NADP+ <=> trans-Oct-2-enoyl-[acp] + NADPH + H+ (R04959, EC 1.3.1.10). Catalysed by enoyl-[acyl-carrier protein] reductase I: fabI.
Step 13: Octanoyl-[acp] + Malonyl-[acyl-carrier protein] => 3-Oxodecanoyl-[acp]. Octanoyl-[acp] + Malonyl-[acyl-carrier protein] <=> 3-Oxodecanoyl-[acp] + CO2 + Acyl-carrier protein (R04960, EC 2.3.1.179). Catalysed by 3-oxoacyl-[acyl-carrier-protein] synthase II: fabF.
Step 14: 3-Oxodecanoyl-[acp] => (3R)-3-Hydroxydecanoyl-[acyl-carrier protein]. (3R)-3-Hydroxydecanoyl-[acyl-carrier protein] + NADP+ <=> 3-Oxodecanoyl-[acp] + NADPH (R04534, EC 1.1.1.100). Catalysed by 3-oxoacyl-[acyl-carrier protein] reductase: fabG2, fabG_2, fabG_4.
Step 15: (3R)-3-Hydroxydecanoyl-[acyl-carrier protein] => trans-Dec-2-enoyl-[acp]. (3R)-3-Hydroxydecanoyl-[acyl-carrier protein] <=> trans-Dec-2-enoyl-[acp] + H2O (R04535, EC 4.2.1.59). Catalysed by 3-hydroxyacyl-[acyl-carrier-protein] dehydratase: fabZ.
Step 16: trans-Dec-2-enoyl-[acp] => Decanoyl-[acp]. Decanoyl-[acp] + NAD+ <=> trans-Dec-2-enoyl-[acp] + NADH + H+ (R04961, EC 1.3.1.9). Catalysed by enoyl-[acyl-carrier protein] reductase I: fabI. Alternatively: Decanoyl-[acp] + NADP+ <=> trans-Dec-2-enoyl-[acp] + NADPH + H+ (R04962, EC 1.3.1.10). Catalysed by enoyl-[acyl-carrier protein] reductase I: fabI.
Step 17: Decanoyl-[acp] + Malonyl-[acyl-carrier protein] => 3-Oxododecanoyl-[acp]. Decanoyl-[acp] + Malonyl-[acyl-carrier protein] <=> 3-Oxododecanoyl-[acp] + CO2 + Acyl-carrier protein (R04963, EC 2.3.1.179). Catalysed by 3-oxoacyl-[acyl-carrier-protein] synthase II: fabF.
Step 18: 3-Oxododecanoyl-[acp] => (3R)-3-Hydroxydodecanoyl-[acyl-carrier protein]. (3R)-3-Hydroxydodecanoyl-[acyl-carrier protein] + NADP+ <=> 3-Oxododecanoyl-[acp] + NADPH + H+ (R04964, EC 1.1.1.100). Catalysed by 3-oxoacyl-[acyl-carrier protein] reductase: fabG2, fabG_2, fabG_4.
Step 19: (3R)-3-Hydroxydodecanoyl-[acyl-carrier protein] => trans-Dodec-2-enoyl-[acp]. (3R)-3-Hydroxydodecanoyl-[acyl-carrier protein] <=> trans-Dodec-2-enoyl-[acp] + H2O (R04965, EC 4.2.1.59). Catalysed by 3-hydroxyacyl-[acyl-carrier-protein] dehydratase: fabZ.
Step 20: trans-Dodec-2-enoyl-[acp] => Dodecanoyl-[acyl-carrier protein]. Dodecanoyl-[acyl-carrier protein] + NAD+ <=> trans-Dodec-2-enoyl-[acp] + NADH + H+ (R04724, EC 1.3.1.9). Catalysed by enoyl-[acyl-carrier protein] reductase I: fabI. Alternatively: Dodecanoyl-[acyl-carrier protein] + NADP+ <=> trans-Dodec-2-enoyl-[acp] + NADPH + H+ (R04725, EC 1.3.1.10). Catalysed by enoyl-[acyl-carrier protein] reductase I: fabI.
Step 21: Dodecanoyl-[acyl-carrier protein] + Malonyl-[acyl-carrier protein] => 3-Oxotetradecanoyl-[acp]. Dodecanoyl-[acyl-carrier protein] + Malonyl-[acyl-carrier protein] <=> 3-Oxotetradecanoyl-[acp] + CO2 + Acyl-carrier protein (R04726, EC 2.3.1.179). Catalysed by 3-oxoacyl-[acyl-carrier-protein] synthase II: fabF.
Step 22: 3-Oxotetradecanoyl-[acp] => (3R)-3-Hydroxytetradecanoyl-[acyl-carrier protein]. (3R)-3-Hydroxytetradecanoyl-[acyl-carrier protein] + NADP+ <=> 3-Oxotetradecanoyl-[acp] + NADPH + H+ (R04566, EC 1.1.1.100). Catalysed by 3-oxoacyl-[acyl-carrier protein] reductase: fabG2, fabG_2, fabG_4.
Step 23: (3R)-3-Hydroxytetradecanoyl-[acyl-carrier protein] => trans-Tetradec-2-enoyl-[acp]. (3R)-3-Hydroxytetradecanoyl-[acyl-carrier protein] <=> trans-Tetradec-2-enoyl-[acp] + H2O (R04568, EC 4.2.1.59). Catalysed by 3-hydroxyacyl-[acyl-carrier-protein] dehydratase: fabZ.
Step 24: trans-Tetradec-2-enoyl-[acp] => Tetradecanoyl-[acp]. Tetradecanoyl-[acp] + NAD+ <=> trans-Tetradec-2-enoyl-[acp] + NADH + H+ (R04966, EC 1.3.1.9). Catalysed by enoyl-[acyl-carrier protein] reductase I: fabI. Alternatively: Tetradecanoyl-[acp] + NADP+ <=> trans-Tetradec-2-enoyl-[acp] + NADPH + H+ (R04967, EC 1.3.1.10). Catalysed by enoyl-[acyl-carrier protein] reductase I: fabI.
Step 25: Tetradecanoyl-[acp] + Malonyl-[acyl-carrier protein] => 3-Oxohexadecanoyl-[acp]. Tetradecanoyl-[acp] + Malonyl-[acyl-carrier protein] <=> 3-Oxohexadecanoyl-[acp] + CO2 + Acyl-carrier protein (R04968, EC 2.3.1.179). Catalysed by 3-oxoacyl-[acyl-carrier-protein] synthase II: fabF.
Step 26: 3-Oxohexadecanoyl-[acp] => (3R)-3-Hydroxypalmitoyl-[acyl-carrier protein]. (3R)-3-Hydroxypalmitoyl-[acyl-carrier protein] + NADP+ <=> 3-Oxohexadecanoyl-[acp] + NADPH + H+ (R04543, EC 1.1.1.100). Catalysed by 3-oxoacyl-[acyl-carrier protein] reductase: fabG2, fabG_2, fabG_4.
Step 27: (3R)-3-Hydroxypalmitoyl-[acyl-carrier protein] => trans-Hexadec-2-enoyl-[acp]. (3R)-3-Hydroxypalmitoyl-[acyl-carrier protein] <=> trans-Hexadec-2-enoyl-[acp] + H2O (R04544, EC 4.2.1.59). Catalysed by 3-hydroxyacyl-[acyl-carrier-protein] dehydratase: fabZ.
Step 28: trans-Hexadec-2-enoyl-[acp] => Hexadecanoyl-[acp]. Hexadecanoyl-[acp] + NAD+ <=> trans-Hexadec-2-enoyl-[acp] + NADH + H+ (R04969, EC 1.3.1.9). Catalysed by enoyl-[acyl-carrier protein] reductase I: fabI. Alternatively: Hexadecanoyl-[acp] + NADP+ <=> trans-Hexadec-2-enoyl-[acp] + NADPH + H+ (R04970, EC 1.3.1.10). Catalysed by enoyl-[acyl-carrier protein] reductase I: fabI.

Reaction sequence 2 (genes listed for only part of it)
Step 1: Acetyl-CoA => Malonyl-CoA. ATP + Acetyl-CoA + HCO3- <=> ADP + Orthophosphate + Malonyl-CoA (R00742, EC 6.4.1.2). Catalysed by acetyl-CoA carboxylase, biotin carboxylase subunit: accC (DTO96_100440); acetyl-CoA carboxylase carboxyl transferase subunit alpha: accA (DTO96_101592); acetyl-CoA carboxylase carboxyl transferase subunit beta: accD (DTO96_101670); acetyl-CoA carboxylase biotin carboxyl carrier protein: accB (DTO96_100439).
Step 2: Malonyl-CoA => Malonyl-[acyl-carrier protein]. Malonyl-CoA + Acyl-carrier protein <=> CoA + Malonyl-[acyl-carrier protein] (R01626, EC 2.3.1.39). Catalysed by [acyl-carrier-protein] S-malonyltransferase: fabD (DTO96_101522).
Step 3: From the substrate of step 1: Acetyl-CoA => Acetyl-[acyl-carrier protein]. Reaction R01624. No gene is listed for this step.
Step 4: Acetyl-[acyl-carrier protein] + Malonyl-[acyl-carrier protein] => Acetoacetyl-[acp]. Reaction R04355 (fabF), as in step 1 of reaction sequence 1.
  Alternative to steps 3-4: Acetyl-CoA + Malonyl-[acyl-carrier protein] => Acetoacetyl-[acp]. Acetyl-CoA + Malonyl-[acyl-carrier protein] <=> Acetoacetyl-[acp] + CoA + CO2 (R10707, EC 2.3.1.180). Catalysed by 3-oxoacyl-[acyl-carrier-protein] synthase III: fabH_1 (DTO96_101439), fabH_2 (DTO96_101521).

Further reactions
  (S)-3-Hydroxyhexadecanoyl-CoA <=> 3-Oxopalmitoyl-CoA. (S)-3-Hydroxyhexadecanoyl-CoA + NAD+ <=> 3-Oxopalmitoyl-CoA + NADH + H+ (R04737, EC 1.1.1.35). Catalysed by 3-hydroxyacyl-CoA dehydrogenase: fadN (DTO96_100367).
  3-Oxopalmitoyl-CoA <=> Tetradecanoyl-CoA + Acetyl-CoA. Tetradecanoyl-CoA + Acetyl-CoA <=> CoA + 3-Oxopalmitoyl-CoA (R03991, EC 2.3.1.16). Catalysed by acetyl-CoA acyltransferase: fadA (DTO96_100366).
  (S)-3-Hydroxytetradecanoyl-CoA <=> 3-Oxotetradecanoyl-CoA. (S)-3-Hydroxytetradecanoyl-CoA + NAD+ <=> 3-Oxotetradecanoyl-CoA + NADH (R04739, EC 1.1.1.35). Catalysed by 3-hydroxyacyl-CoA dehydrogenase: fadN.
  3-Oxotetradecanoyl-CoA <=> Lauroyl-CoA + Acetyl-CoA. Lauroyl-CoA + Acetyl-CoA <=> CoA + 3-Oxotetradecanoyl-CoA (R03858, EC 2.3.1.16). Catalysed by acetyl-CoA acyltransferase: fadA.
  (S)-3-Hydroxydodecanoyl-CoA <=> 3-Oxododecanoyl-CoA. (S)-3-Hydroxydodecanoyl-CoA + NAD+ <=> 3-Oxododecanoyl-CoA + NADH + H+ (R04741, EC 1.1.1.35). Catalysed by 3-hydroxyacyl-CoA dehydrogenase: fadN.
  3-Oxododecanoyl-CoA <=> Decanoyl-CoA + Acetyl-CoA. Decanoyl-CoA + Acetyl-CoA <=> CoA + 3-Oxododecanoyl-CoA (R04742, EC 2.3.1.16). Catalysed by acetyl-CoA acyltransferase: fadA.
  (S)-Hydroxydecanoyl-CoA <=> 3-Oxodecanoyl-CoA. (S)-Hydroxydecanoyl-CoA + NAD+ <=> 3-Oxodecanoyl-CoA + NADH + H+ (R04743, EC 1.1.1.35). Catalysed by 3-hydroxyacyl-CoA dehydrogenase: fadN.
  3-Oxodecanoyl-CoA <=> Octanoyl-CoA + Acetyl-CoA. Octanoyl-CoA + Acetyl-CoA <=> CoA + 3-Oxodecanoyl-CoA (R03778, EC 2.3.1.16). Catalysed by acetyl-CoA acyltransferase: fadA.
  (S)-3-Hydroxyoctanoyl-CoA <=> 3-Oxooctanoyl-CoA. (S)-3-Hydroxyoctanoyl-CoA + NAD+ <=> 3-Oxooctanoyl-CoA + NADH + H+ (R04745, EC 1.1.1.35). Catalysed by 3-hydroxyacyl-CoA dehydrogenase: fadN.
  3-Oxooctanoyl-CoA <=> Hexanoyl-CoA + Acetyl-CoA. Hexanoyl-CoA + Acetyl-CoA <=> CoA + 3-Oxooctanoyl-CoA (R04747, EC 2.3.1.16). Catalysed by acetyl-CoA acyltransferase: fadA.
  (S)-Hydroxyhexanoyl-CoA <=> 3-Oxohexanoyl-CoA. (S)-Hydroxyhexanoyl-CoA + NAD+ <=> 3-Oxohexanoyl-CoA + NADH + H+ (R04748, EC 1.1.1.35). Catalysed by 3-hydroxyacyl-CoA dehydrogenase: fadN.
  3-Oxohexanoyl-CoA <=> Butanoyl-CoA + Acetyl-CoA. Acetyl-CoA + Butanoyl-CoA <=> CoA + 3-Oxohexanoyl-CoA (R01177, EC 2.3.1.16, 2.3.1.9). Catalysed by acetyl-CoA C-acetyltransferase: bktB (DTO96_101550), phaA (DTO96_102204); acetyl-CoA acyltransferase: fadA.
  (S)-3-Hydroxybutanoyl-CoA <=> Acetoacetyl-CoA. (S)-3-Hydroxybutanoyl-CoA + NAD+ <=> Acetoacetyl-CoA + NADH + H+ (R01975, EC 1.1.1.35). Catalysed by 3-hydroxyacyl-CoA dehydrogenase: fadN.
  Acetoacetyl-CoA <=> Acetyl-CoA. 2 Acetyl-CoA <=> CoA + Acetoacetyl-CoA (R00238, EC 2.3.1.16, 2.3.1.9). Catalysed by acetyl-CoA C-acetyltransferase: bktB, phaA; acetyl-CoA acyltransferase: fadA.
  Hexadecanoic acid => Palmitoyl-CoA. ATP + Hexadecanoic acid + CoA <=> AMP + Palmitoyl-CoA + Diphosphate (R01280, EC 6.2.1.3). Catalysed by long-chain-fatty-acid---CoA ligase: fadD (DTO96_100731).
  Hexadecanoyl-[acp] => 3-Oxostearoyl-[acp]. Hexadecanoyl-[acp] + Malonyl-[acyl-carrier protein] <=> 3-Oxostearoyl-[acp] + Acyl-carrier protein + CO2 (R07762, EC 2.3.1.179). Catalysed by 3-oxoacyl-[acyl-carrier-protein] synthase II: fabF.
  3-Oxostearoyl-[acp] => (3R)-3-Hydroxyoctadecanoyl-[acyl-carrier protein]. 3-Oxostearoyl-[acp] + NADPH + H+ <=> (3R)-3-Hydroxyoctadecanoyl-[acyl-carrier protein] + NADP+ (R07763, EC 1.1.1.100). Catalysed by 3-oxoacyl-[acyl-carrier protein] reductase: fabG2, fabG_2, fabG_4.
  (3R)-3-Hydroxyoctadecanoyl-[acyl-carrier protein] => (2E)-Octadecenoyl-[acp]. (3R)-3-Hydroxyoctadecanoyl-[acyl-carrier protein] <=> (2E)-Octadecenoyl-[acp] + H2O (R07764, EC 2.3.1.-, 4.2.1.-). Catalysed by 3-hydroxyacyl-[acyl-carrier-protein] dehydratase: fabZ.
  (2E)-Octadecenoyl-[acp] => Octadecanoyl-[acyl-carrier protein]. (2E)-Octadecenoyl-[acp] + NADH + H+ <=> Octadecanoyl-[acyl-carrier protein] + NAD+ (R07765, EC 1.3.1.9). Catalysed by enoyl-[acyl-carrier protein] reductase I: fabI.
  Links Stearoyl-CoA and Oleoyl-CoA. Stearoyl-CoA + 2 Ferrocytochrome b5 + Oxygen + 2 H+ <=> Oleoyl-CoA + 2 Ferricytochrome b5 + 2 H2O (R02222, EC 1.14.19.1). Catalysed by stearoyl-CoA desaturase (Delta-9 desaturase): DTO96_100870.

Name of this pathway: Fatty acid metabolism - Ephemeroptericola cinctiostellae
KEGG pathway hyf01212
Class: Pathway map

Modules complete in this genome
  beta-Oxidation, acyl-CoA synthesis (M00086)
  Fatty acid biosynthesis, initiation (M00082)
  Fatty acid biosynthesis, elongation (M00083)
